One subsystem of blankName (saracardoso/Metabolic_Models), a genome-scale metabolic model of Homo sapiens: 14 reactions and 19 genes.

1. MAR03164, EC 4.2.1.17
   crotonyl-CoA + H2O => (S)-3-hydroxybutyryl-CoA  (mitochondria)
   Genes: HADHA and EHHADH and ECHS1
   Evidence: PMID 1735445, 8012501, 8188243, 13295248

2. MAR03166, EC 1.1.1.35, 1.1.1.211
   (S)-3-hydroxybutyryl-CoA + NAD+ => acetoacetyl-CoA + H+ + NADH  (mitochondria)
   Genes: HSD17B10 and HADHA and HADH
   Evidence: PMID 10231530, 10329704, 1651711, 1735445, 6773478, 7150615, 8188243, 8687463, 9553139, 8687463, 10231530

3. MAR03885, EC 2.3.1.9
   acetoacetyl-CoA + CoA <=> 2 acetyl-CoA  (mitochondria)
   Genes: ACAT1
   Evidence: PMID 10064897, 10806397, 1121274, 11330060, 15733928, 1679347, 16927236, 17236799, 1735445, 1979337, 3194209, 6131897, 6378901, 7911016, 8241273, 3709573

4. MAR04250
   2-amino-3-carboxymuconate semialdehyde => H+ + H2O + quinolinate  (cytosol) Closed in the default model.

5. MAR08091, EC 4.1.1.28
   3-hydroxy-L-kynurenine + H+ => 3-hydroxykynurenamine + CO2  (cytosol)
   Genes: DDC Closed in the default model.

6. MAR08092, EC 1.4.3.4
   3-hydroxykynurenamine + O2 => 4,8-dihydroxyquinoline + H+ + H2O2 + NH3  (cytosol)
   Genes: MAOB or MAOA Closed in the default model.

7. MAR08563, EC 1.2.1.4, 1.2.1.5
   H2O + indole-3-acetaldehyde + NAD+ => 2 H+ + indoleacetate + NADH  (mitochondria)
   Genes: ALDH2 or ALDH1B1 or ALDH7A1 Closed in the default model.

8. MAR08564, EC 2.6.1.7
   AKG + kynurenine => 4-(2-aminophenyl)-2,4-dioxobutanoate + glutamate  (cytosol)
   Genes: AADAT or KYAT3 or KYAT1 Closed in the default model.

9. MAR08565
   4-(2-aminophenyl)-2,4-dioxobutanoate => 4-hydroxy-2-quinolinecarboxylic acid + H2O  (cytosol) Closed in the default model.

10. MAR08566, EC 1.14.14.1
   H+ + melatonin + NADPH + O2 => 6-hydroxymelatonin + H2O + NADP+  (cytosol)
   Genes: CYP1B1 or CYP1A1 or CYP1A2 or CYP2C19 Closed in the default model.

11. RE2426C, EC 3.4.21.59
   H2O + melatonin => 6-hydroxymelatonin + 2 H+  (cytosol)
   Evidence: PMID 12044950 Closed in the default model.

12. RE2439C, EC 2.5.1.18
   4 H+ + 3 melatonin + 4 O2- => 3 formyl-N-acetyl-5-methoxykynurenamine + 2 H2O  (cytosol)
   Evidence: PMID 12044950

13. RE2601C, EC 3.4.15.1
   H2O + melatonin => H+ + melatonin radical  (cytosol)
   Evidence: PMID 12044950 Closed in the default model.

14. RE2746C
   melatonin radical => cyclic-3-hydroxymelatonin + H+  (cytosol)
   Evidence: PMID 12044950 Closed in the default model.

Subsystem: Tryptophan metabolism